Lipopolysaccharide biosynthesis in Bacillus cereus ISP3191
Subsystem of AGORA2 Bacillus cereus ISP3191, a genome-scale metabolic model of Bacillus cereus ISP3191, version 2.01. It holds 3 reactions and 4 genes.

1. D-glycero-D-manno-heptose 1,7-bisphosphate phosphatase (GMHEPPA), EC 3.1.3.82, 3.1.3.83
   D-Glycero-D-manno-heptose 1,7-bisphosphate + H2O → D-Glycero-D-manno-heptose 1-phosphate + phosphate  (cytosol)
   Genes: IGW_RS13350

2. 3-deoxy-manno-octulosonate cytidylyltransferase (KDOCT2), EC 2.7.7.38
   CTP + 3-Deoxy-D-manno-2-octulosonate → CMP-3-deoxy-D-manno-octulosonate + Diphosphate  (cytosol)
   Genes: IGW_RS05430 or WP_000813583.1

3. dTDP-4-dehydrorhamnose reductase, reversible (TDPDRRr), EC 1.1.1.133
   dTDP-4-dehydro-6-deoxy-L-mannose(2-) + H+ + NADPH ⇌ dTDP-L-rhamnose + NADP+  (cytosol)
   Genes: IGW_RS18175 or IGW_RS18175

Genes: IGW_RS13350, IGW_RS05430, WP_000813583.1, IGW_RS18175